One subsystem of 904144.3 (emmamglass/bacterialvaginosis_interactions), a genome-scale metabolic model of Gardnerella greenwoodii 101: 5 reactions and 5 genes.
The model file names no subsystems; reactions are grouped by the subsystem or pathway that their identifiers have in BiGG, VMH, KEGG or MetaCyc, so a group may be only a fragment of its pathway.
The model names genes by KEGG entries, such as gva:HMPREF0424_0114. These are probably homologs, not this organism's own genes.

1. D-Fructose 1-phosphate D-glyceraldehyde-3-phosphate-lyase, EC 4.1.2.13
   D-fructose-1-phosphate ⇌ D-Glyceraldehyde + Glycerone-phosphate  (cytosol)
   Genes: gva:HMPREF0424_0114

2. D-Mannose 6-phosphate 1,6-phosphomutase, EC 5.4.2.8
   D-Mannose1-phosphate ⇌ D-mannose-6-phosphate  (cytosol)
   Genes: fsl:EJO69_03760

3. Protein-N(pai)-phosphohistidine:sugar N(pai)-phosphotransferase, EC 2.7.1.69
   D-Mannitol + Protein N-pros-phosphohistidine ⇌ 1-O-phosphonato-D-mannitol + Protein histidine  (cytosol)
   Genes: dat:HRM2_08670

4. ATP:D-fructose 6-phosphotransferase, EC 2.7.1.1, 2.7.1.4
   ATP + D-Fructose ⇌ ADP + H+ + 6-O-phosphonato-beta-D-fructofuranose  (cytosol)
   Genes: gva:HMPREF0424_0462

5. Mannose-1-Phosphate Guanylyltransferase, EC 2.7.7.13
   GTP + D-Mannose1-phosphate → PPi + GDP-mannose  (cytosol)
   Genes: ful:C4N20_04100

Subsystem: Fructose and mannose metabolism